Triacylglycerol Degradation TG(18:1(11Z)/18:3(9Z,12Z,15Z)/20:0) (SMP0012979, PW013842)

Organism: Arabidopsis thaliana
Category: Metabolite Pathway / Metabolic

Description:
In higher plants, the primary seed storage reserve is triacylglycerol rather than carbohydrates. Thus, triacylglycerol degradation is an important pathway from which plants obtain energy for growth. First, triacylglycerol lipase, an enzyme localized to the oil body (storage vacuole) membrane, catalyzes the conversion of a triglyceride into a 1,2-diglyceride. Second, the predicted enzyme diglyceride lipase (coloured orange in the image) is theorized to catalyze the conversion of a 1,2-diglyceride iinto a 2-acylglycerol. Third, a 2-acylglycerol is spontaneously converted into a 1-monoglyceride. Fourth, acylhydrolase catalyzes the conversion of a 1-monoglyceride into glycerol. Fifth, glycerol kinase catalyzes the conversion of glycerol into glycerol 3-phosphate. Sixth, glycerol-3-phosphate dehydrogenase (coloured dark green in the image), localized to the mitochondrial inner membrane, catalyzes the conversion of glycerol 3-phosphate into glycerone phosphate.

Reactions:
1. Water + TG(18:1(11Z)/18:3(9Z,12Z,15Z)/20:0) => Arachidic acid + Hydrogen Ion + DG(18:1(11Z)/18:3(9Z,12Z,15Z)/0:0); enzyme: triacylglycerol lipase (SDP1); EC 3.1.1.3
2. Water + DG(18:1(11Z)/18:3(9Z,12Z,15Z)/0:0) => MG(0:0/18:3(9Z,12Z,15Z)/0:0) + Hydrogen Ion + cis-Vaccenic acid; enzyme: diglyceride lipase (?); EC 3.1.1.34/3.1.1.79
3. MG(0:0/18:3(9Z,12Z,15Z)/0:0) => MG(18:3(9Z,12Z,15Z)/0:0/0:0); spontaneous
4. Water + MG(18:3(9Z,12Z,15Z)/0:0/0:0) => Glycerol + Alpha-Linolenic acid + Hydrogen Ion; enzyme: acylhydrolase (DSEL); EC 3.1.1.23
5. Glycerol + Adenosine triphosphate <=> Adenosine diphosphate + Hydrogen Ion + Glycerol 3-phosphate; enzyme: glycerol kinase (NHO1); EC 2.7.1.30
6. Transport: Glycerol 3-phosphate [Cytosol] => Glycerol 3-phosphate [Mitochondrial Inner Membrane]; transporter: glycerol 3-phosphate transporter (?)
7. Glycerol 3-phosphate + an electron-transfer quinone => Glycerone phosphate + electron-transfer quinol; enzyme: glycerol-3-phosphate dehydrogenase (SDP6); EC 1.1.5.3

Linked pathways:
diacylglycerol and triacylglycerol biosynthesis via TG(18:1(11Z)/18:3(9Z,12Z,15Z)/20:0)

Proteins:
glycerol kinase (NHO1, Q9M8L4); acylhydrolase (DSEL, O49523); glycerol 3-phosphate transporter (?, Z0Z000); glycerol-3-phosphate dehydrogenase (SDP6, Q9SS48); diglyceride lipase (?, Z0Z000); triacylglycerol lipase (SDP1, Q9LZA6)

Metabolites:
Adenosine diphosphate; Adenosine triphosphate; Alpha-Linolenic acid; Arachidic acid; DG(18:1(11Z)/18:3(9Z,12Z,15Z)/0:0); Glycerol; Glycerol 3-phosphate; Glycerone phosphate; Hydrogen Ion; MG(0:0/18:3(9Z,12Z,15Z)/0:0); MG(18:3(9Z,12Z,15Z)/0:0/0:0); TG(18:1(11Z)/18:3(9Z,12Z,15Z)/20:0); Water; an electron-transfer quinone; cis-Vaccenic acid; electron-transfer quinol

References:
PMID 22303259, PMID 21477884, PMID 14756771, PMID 12586344, PMID 11130712, PMID 27862469, PMID 11130713